beta-1,4-D-mannosyl-N-acetyl-D-glucosamine degradation in an organism or community that the file does not name
Subsystem of GCA_000012845.1 (dienerlab/2026_strain_course), a genome-scale metabolic model of an organism or community that the file does not name. It holds 3 reactions and 1 gene.

- D-mannose-6-phosphate <=> D-fructose-6-phosphate in the cytosol. D-mannose-6-phosphate aldose-ketose-isomerase (EC 5.3.1.8), no gene assigned.
- D-mannose-6-phosphate <=> D-Mannose1-phosphate in the cytosol. D-Mannose 6-phosphate 1,6-phosphomutase (EC 5.4.2.8), encoded by CP000140_1_2129.
- D-mannose-6-phosphate <=> 6-O-phosphonato-beta-D-fructofuranose in the cytosol. D-mannose-6-phosphate aldose-ketose-isomerase (EC 5.3.1.8), no gene assigned.